Fatty acid biosynthesis in Homo sapiens
Subsystem of blankName (saracardoso/Metabolic_Models), a genome-scale metabolic model of Homo sapiens. It holds 62 reactions and 22 genes.

1. MAR00709, EC 3.1.2.2, 3.1.2.22
   H2O + palmitoyl-CoA -> CoA + H+ + palmitate  (peroxisome)
   Genes: ACOT7 or ACOT2 or PPT1 or BAAT or ACOT4 or ACOT1 or ACOT6 or PPT2 or EGFL8
   Evidence: PMID 10092594, 6151837 Closed in the default model.

2. MAR02172, EC 3.1.2.14, 3.1.2.21
   dodecanoyl-[ACP] + H2O -> [ACP] + H+ + lauric acid  (cytosol)
   Genes: OLAH or FASN Closed in the default model.

3. MAR02150, EC 2.3.1.85
   [ACP] + acetyl-CoA -> acetyl-[ACP] + CoA  (cytosol)
   Genes: FASN
   Evidence: PMID 11750882, 4452359, 6137188, 7567999, 7834997, 8962082 Closed in the default model.

4. MAR02151, EC 2.3.1.85, 2.3.1.39
   [ACP] + malonyl-CoA -> CoA + malonyl-[ACP]  (cytosol)
   Genes: MCAT or FASN
   Evidence: PMID 11750882, 12882974, 4452359, 6137188, 7567999, 7834997, 8962082 Closed in the default model.

5. 3-Oxoacyl-Acp Synthase, Mitochondrial Polyunsaturated Fatty Acid Biosynthesis (MAR02322), EC 2.3.1.85
   H+ + hexadecanoyl-[ACP] + malonyl-[ACP] -> [ACP] + CO2 + 3-Oxostearoyl-ACP  (cytosol)
   Genes: OXSM
   Evidence: PMID 11750882, 4452359, 6137188, 7567999, 7834997, 8962082 Closed in the default model.

6. Fatty Acid Synthase Polyunsaturated Fatty Acid Biosynthesis (MAR02323), EC 2.3.1.85
   H+ + NADPH + 3-Oxostearoyl-ACP -> NADP+ + 3-Hydroxystearoyl-ACP  (cytosol)
   Genes: FASN
   Evidence: PMID 11750882, 4452359, 6137188, 7567999, 7834997, 8962082 Closed in the default model.

7. Fatty Acid Synthase Polyunsaturated Fatty Acid Biosynthesis (MAR02325), EC 2.3.1.85
   3-Hydroxystearoyl-ACP -> H2O + (2E)-Octadecenoyl-ACP  (cytosol)
   Genes: FASN
   Evidence: PMID 7567999 Closed in the default model.

8. Fatty Acid Synthase Polyunsaturated Fatty Acid Biosynthesis (MAR02327), EC 2.3.1.85
   H+ + NADPH + (2E)-Octadecenoyl-ACP -> NADP+ + Stearoyl-ACP  (cytosol)
   Genes: FASN
   Evidence: PMID 7567999 Closed in the default model.

9. Oleoyl-Acp Hydrolase (MAR02329), EC 2.3.1.85
   H2O + Stearoyl-ACP -> [ACP] + H+ + stearate  (cytosol)
   Genes: OLAH
   Evidence: PMID 7567999 Closed in the default model.

10. MAR02177, EC 3.1.2.14, 2.3.1.85
   H2O + tetradecanoyl-[ACP] -> [ACP] + H+ + myristic acid  (cytosol)
   Genes: OLAH or FASN Closed in the default model.

11. MAR02182, EC 3.1.2.14, 2.3.1.85
   H2O + hexadecanoyl-[ACP] -> [ACP] + H+ + palmitate  (cytosol)
   Genes: OLAH or FASN
   Evidence: PMID 7567999 Closed in the default model.

12. Fas180 (MAR11305), EC 2.7.1.91
   3 H+ + malonyl-CoA + 2 NADPH + palmitate -> CO2 + CoA + H2O + 2 NADP+ + stearate  (cytosol)
   Evidence: PMID 22041191 Closed in the default model.

13. MAR02248, EC 3.1.2.14, 2.3.1.85
   H2O + tridecanoyl-[ACP] -> [ACP] + H+ + tridecylic acid  (cytosol)
   Genes: OLAH or FASN Closed in the default model.

14. MAR02253, EC 3.1.2.14, 2.3.1.85
   H2O + pentadecanoyl-[ACP] -> [ACP] + H+ + pentadecylic acid  (cytosol)
   Genes: OLAH or FASN Closed in the default model.

15. MAR02258, EC 3.1.2.14, 2.3.1.85
   H2O + heptadecanoyl-[ACP] -> [ACP] + H+ + margaric acid  (cytosol)
   Genes: OLAH or FASN Closed in the default model.

16. Fatty Acyl Coenzyme A Desaturase (N-C18:2CoA -> N-C18:3CoA) (MAR00145), EC 1.14.19.1
   H+ + linolenoyl-CoA + NADH + O2 -> (6Z,9Z,12Z,15Z)-octadecatetraenoyl-CoA + 2 H2O + NAD+  (cytosol)
   Genes: FADS2

17. Fatty-Acyl Coenzyme A Elongation (N-C20:4CoA) (MAR00745), EC 2.3.1.86
   (6Z,9Z,12Z,15Z)-octadecatetraenoyl-CoA + 5 H+ + malonyl-CoA + 4 NADPH + O2 -> (8Z,11Z,14Z,17Z)-eicosatetraenoyl-CoA + CO2 + CoA + 3 H2O + 4 NADP+  (cytosol)
   Genes: ELOVL5 or ELOVL4 or ELOVL6 or ELOVL2
   Evidence: PMID 11138005, 15189125 Closed in the default model.

18. Fatty Acyl Coenzyme A Desaturase (N-C20:4CoA -> N-C20:5CoA) (MAR00186), EC 1.14.19.1
   (8Z,11Z,14Z,17Z)-eicosatetraenoyl-CoA + H+ + NADH + O2 -> (5Z,8Z,11Z,14Z,17Z)-eicosapentaenoyl-CoA + 2 H2O + NAD+  (cytosol)
   Genes: FADS1 Closed in the default model.

19. Fatty-Acyl Coenzyme A Elongation (N-C20:5CoA) (MAR00749), EC 2.3.1.86
   (5Z,8Z,11Z,14Z,17Z)-eicosapentaenoyl-CoA + 5 H+ + malonyl-CoA + 4 NADPH + O2 -> (7Z,10Z,13Z,16Z,19Z)-docosapentaenoyl-CoA + CO2 + CoA + 3 H2O + 4 NADP+  (cytosol)
   Genes: ELOVL5 or ELOVL4 or ELOVL6 or ELOVL2
   Evidence: PMID 11138005, 15189125 Closed in the default model.

20. Fatty Acyl Coenzyme A Desaturase (N-C18:2CoA -> N-C18:3CoA) (MAR00152), EC 1.14.99.25
   H+ + linoleoyl-CoA + NADH + O2 -> gamma-linolenoyl-CoA + 2 H2O + NAD+  (cytosol)
   Genes: FADS2 or FADS1

21. Fatty-Acyl Coenzyme A Elongation (N-C18:3CoA) (MAR00743), EC 2.3.1.86
   gamma-linolenoyl-CoA + 5 H+ + malonyl-CoA + 4 NADPH + O2 -> CO2 + CoA + dihomo-gamma-linolenoyl-CoA + 3 H2O + 4 NADP+  (cytosol)
   Genes: ELOVL5 or ELOVL4 or ELOVL6 or ELOVL2
   Evidence: PMID 11138005, 15189125 Closed in the default model.

22. Fatty Acyl Coenzyme A Desaturase (N-C20:3CoA -> N-C20:4CoA) (MAR00181), EC 1.14.19.1
   dihomo-gamma-linolenoyl-CoA + H+ + NADH + O2 -> arachidonyl-CoA + 2 H2O + NAD+  (cytosol)
   Genes: FADS1 Closed in the default model.

23. Fatty-Acyl Coenzyme A Elongation (N-C20:4CoA) (MAR00747), EC 2.3.1.86
   arachidonyl-CoA + 5 H+ + malonyl-CoA + 4 NADPH + O2 -> (7Z,10Z,13Z,16Z)-docosatetraenoyl-CoA + CO2 + CoA + 3 H2O + 4 NADP+  (cytosol)
   Genes: ELOVL5 or ELOVL4 or ELOVL6 or ELOVL2
   Evidence: PMID 11138005, 15189125 Closed in the default model.

24. Fatty Acyl Coenzyme A Desaturase (N-C22:4CoA -> N-C22:5CoA) (MAR00205), EC 1.14.19.1
   H+ + NADH + O2 + (7Z,10Z,13Z,16Z)-docosatetraenoyl-CoA -> (4Z,7Z,10Z,13Z,16Z)-docosapentaenoyl-CoA + 2 H2O + NAD+  (peroxisome)

25. Fatty Acyl Coenzyme A Desaturase (N-C22:5CoA -> N-C22:6CoA) (MAR00218), EC 1.14.19.1
   H+ + NADH + O2 + (7Z,10Z,13Z,16Z,19Z)-docosapentaenoyl-CoA -> (4Z,7Z,10Z,13Z,16Z,19Z)-docosahexaenoyl-CoA + 2 H2O + NAD+  (peroxisome)

26. Fatty Acyl Coenzyme A Synthase (N-C8:0CoA), Lumped Reaction (MAR01036), EC 2.3.1.86
   acetyl-CoA + 9 H+ + 3 malonyl-CoA + 6 NADPH -> 3 CO2 + 3 CoA + 3 H2O + 6 NADP+ + octanoyl-CoA  (cytosol)
   Genes: FASN
   Evidence: PMID 11756679, 15507492, 2669958 Closed in the default model.

27. Fatty Acyl Coenzyme A Synthase (N-C10:0CoA) (MAR01012), EC 2.3.1.86
   3 H+ + malonyl-CoA + 2 NADPH + octanoyl-CoA -> CO2 + CoA + decanoyl-CoA + H2O + 2 NADP+  (cytosol)
   Evidence: PMID 11756679, 15507492, 2669958 Closed in the default model.

28. Fatty-Acyl Coenzyme A Synthase (N-C12:0CoA) (MAR01019), EC 2.3.1.86
   decanoyl-CoA + 3 H+ + malonyl-CoA + 2 NADPH -> CO2 + CoA + H2O + lauroyl-CoA + 2 NADP+  (cytosol)
   Evidence: PMID 11756679, 15507492

29. Fatty-Acyl Coenzyme A Synthase (N-C14:0CoA) (MAR01024), EC 2.3.1.86
   3 H+ + lauroyl-CoA + malonyl-CoA + 2 NADPH -> CO2 + CoA + H2O + myristoyl-CoA + 2 NADP+  (cytosol)
   Evidence: PMID 11756679, 15507492, 2669958 Closed in the default model.

30. Fatty-Acyl Coenzyme A Synthase (N-C16:0CoA) (MAR01031), EC 2.3.1.86
   3 H+ + malonyl-CoA + myristoyl-CoA + 2 NADPH -> CO2 + CoA + H2O + 2 NADP+ + palmitoyl-CoA  (cytosol)
   Evidence: PMID 11756679, 15507492, 2669958 Closed in the default model.

31. Palmitoyl Coenzyme A Desaturase (N-C16:0CoA -> N-C16:1CoA) (MAR00144), EC 1.14.19.1
   H+ + NADH + O2 + palmitoyl-CoA -> 2 H2O + NAD+ + palmitoleoyl-CoA  (cytosol)
   Genes: SCD
   Evidence: PMID 14967823

32. RE3241C (MAR03618), EC 2.3.1.16
   H+ + malonyl-CoA + palmitoleoyl-CoA -> CO2 + CoA + 3-Oxo-Cis-9-Octadecenoyl Coenzyme A  (cytosol)
   Genes: ELOVL5 or ELOVL4 or ELOVL6 or ELOVL2
   Evidence: PMID 10970790 Closed in the default model.

33. RE3242C (MAR03620), EC 2.3.1.16
   H+ + NADPH + 3-Oxo-Cis-9-Octadecenoyl Coenzyme A -> NADP+ + 3(S)-Hydroxy-Cis-9-Octadecenoyl Coenzyme A  (cytosol)
   Evidence: PMID 10970790 Closed in the default model.

34. RE3243C (MAR03623), EC 4.2.1.17
   3(S)-Hydroxy-Cis-9-Octadecenoyl Coenzyme A -> H2O + Trans,Cis-2,9-Octadecadienoyl Coenzyme A  (cytosol)
   Evidence: PMID 10970790, 11567032, 2114179 Closed in the default model.

35. RE3244C (MAR03745), EC 5.1.99.4
   H+ + NADPH + Trans,Cis-2,9-Octadecadienoyl Coenzyme A -> NADP+ + oleoyl-CoA  (cytosol)
   Evidence: PMID 10970790 Closed in the default model.

36. Fatty Acyl Coenzyme A Desaturase (N-C18:1CoA -> N-C18:2CoA) (MAR00149), EC 1.14.99.25
   H+ + NADH + O2 + oleoyl-CoA -> (6Z,9Z)-octadecadienoyl-CoA + 2 H2O + NAD+  (cytosol)
   Genes: FADS2

37. Fatty-Acyl Coenzyme A Synthase (N-C18:0CoA) (MAR01032), EC 2.3.1.86
   3 H+ + malonyl-CoA + 2 NADPH + palmitoyl-CoA -> CO2 + CoA + H2O + 2 NADP+ + stearoyl-CoA  (cytosol)
   Evidence: PMID 11756679, 15507492, 2669958 Closed in the default model.

38. Stearoyl Coenzyme A Desaturase (N-C18:0CoA -> N-C18:1CoA) (MAR00146), EC 1.14.19.1
   H+ + NADH + O2 + stearoyl-CoA -> 2 H2O + NAD+ + oleoyl-CoA  (cytosol)
   Genes: SCD
   Evidence: PMID 14967823

39. Stearoyl Coenzyme A Desaturase (N-C18:0CoA -> N-C18:1CoA) (MAR00147), EC 1.14.19.1
   H+ + NADH + O2 + stearoyl-CoA -> 2 H2O + NAD+ + 11-Octadecenoyl Coenzyme A  (cytosol)
   Genes: SCD
   Evidence: PMID 14967823

40. Fatty Acyl Coenzyme A Desaturase (N-C18:1CoA -> N-C18:2CoA) (MAR00150), EC 1.14.19.1
   H+ + NADH + O2 + 11-Octadecenoyl Coenzyme A -> (6Z,9Z)-octadecadienoyl-CoA + 2 H2O + NAD+  (cytosol)
   Genes: FADS2 Closed in the default model.

41. Stearoyl Coenzyme A Desaturase (N-C18:0CoA -> N-C18:1CoA) (MAR00148), EC 1.14.19.1
   H+ + NADH + O2 + stearoyl-CoA -> (2E)-octadecenoyl-CoA + 2 H2O + NAD+  (cytosol)
   Genes: SCD
   Evidence: PMID 14967823 Closed in the default model.

42. Fatty Acyl Coenzyme A Desaturase (N-C18:1CoA -> N-C18:2CoA) (MAR00151), EC 1.14.99.25
   (2E)-octadecenoyl-CoA + H+ + NADH + O2 -> (6Z,9Z)-octadecadienoyl-CoA + 2 H2O + NAD+  (cytosol)
   Genes: FADS2 Closed in the default model.

43. Desaturation of Myristic Acid to 9-Tetradecenoic Acid (MAR09938), EC 1.14.19.1
   H+ + myristoyl-CoA + NADH + O2 -> 2 H2O + NAD+ + Tetradecenoyl Coenzyme A (N-C14:1)  (cytosol)
   Genes: FADS2 Closed in the default model.

44. B-Ketoacyl Synthetase (Palmitate, N-C16:0) (MAR01471), EC 2.3.1.85
   acetyl-CoA + 20 H+ + 7 malonyl-CoA + 14 NADPH -> 7 CO2 + 8 CoA + 6 H2O + 14 NADP+ + palmitate  (cytosol)
   Evidence: PMID 11756679, 15507492, 2669958 Closed in the default model.

45. (3R)-3-Hydroxytetradecanoyl-[Acyl-Carrier-Protein]:NADP+ Oxidoreductase Fatty Acid Biosynthesis (MAR02185), EC 2.3.1.85
   HMA + NADP+ -> 3-oxotetradecanoyl-[ACP] + H+ + NADPH  (cytosol)
   Genes: FASN
   Evidence: PMID 11750882, 4452359, 6137188, 7567999, 7834997, 8962082 Closed in the default model.

46. RE0569E (MAR02494)
   H+ + malonyl-CoA + eicosanoyl-CoA -> CO2 + CoA + 3-oxodocosanoyl-CoA  (extracellular)
   Genes: LOXL2
   Evidence: PMID 10479480 Closed in the default model.

47. RE3241R (MAR03619), EC 2.3.1.16
   H+ + malonyl-CoA + palmitoleoyl-CoA -> CO2 + CoA + 3-Oxo-Cis-9-Octadecenoyl Coenzyme A  (endoplasmic reticulum)
   Genes: ELOVL5 or ELOVL1 or ELOVL6 or ELOVL2
   Evidence: PMID 10970790 Closed in the default model.

48. RE3242R (MAR03621), EC 4.2.1.17
   H+ + NADPH + 3-Oxo-Cis-9-Octadecenoyl Coenzyme A -> NADP+ + 3(S)-Hydroxy-Cis-9-Octadecenoyl Coenzyme A  (endoplasmic reticulum)
   Genes: ELOVL1
   Evidence: PMID 10970790 Closed in the default model.

49. RE3243R (MAR03624), EC 4.2.1.17
   3(S)-Hydroxy-Cis-9-Octadecenoyl Coenzyme A -> H2O + Trans,Cis-2,9-Octadecadienoyl Coenzyme A  (endoplasmic reticulum)
   Genes: ELOVL1
   Evidence: PMID 10970790, 11567032, 2114179 Closed in the default model.

50. RE3244R (MAR03749)
   H+ + NADPH + Trans,Cis-2,9-Octadecadienoyl Coenzyme A -> NADP+ + oleoyl-CoA  (endoplasmic reticulum)
   Genes: ELOVL1
   Evidence: PMID 10970790 Closed in the default model.

51. RE3224R (MAR03604)
   H+ + malonyl-CoA + oleoyl-CoA -> CO2 + CoA + 3-oxo-11-cis-eicosenoyl-CoA  (endoplasmic reticulum)
   Genes: ELOVL5 or ELOVL1 or ELOVL6 or ELOVL2
   Evidence: PMID 10970790 Closed in the default model.

52. RE3227R (MAR03607)
   H+ + NADPH + 3-oxo-11-cis-eicosenoyl-CoA -> NADP+ + 3(S)-hydroxy-11-cis-eicosenoyl-CoA  (endoplasmic reticulum)
   Genes: ELOVL1
   Evidence: PMID 10970790 Closed in the default model.

53. RE3228R (MAR03608)
   3(S)-hydroxy-11-cis-eicosenoyl-CoA -> H2O + trans,cis-2,11-eicosadienoyl-CoA  (endoplasmic reticulum)
   Genes: ELOVL1
   Evidence: PMID 10970790 Closed in the default model.

54. RE3229R (MAR03609)
   H+ + NADPH + trans,cis-2,11-eicosadienoyl-CoA -> (11Z)-eicosenoyl-CoA + NADP+  (endoplasmic reticulum)
   Genes: ELOVL1
   Evidence: PMID 10970790 Closed in the default model.

55. RE3225R (MAR03605)
   (11Z)-eicosenoyl-CoA + H+ + malonyl-CoA -> CO2 + CoA + 3-oxo-13cis-docosenoyl-CoA  (endoplasmic reticulum)
   Genes: ELOVL5 or ELOVL1 or ELOVL6 or ELOVL2
   Evidence: PMID 10970790 Closed in the default model.

56. RE3230R (MAR03610)
   H+ + NADPH + 3-oxo-13cis-docosenoyl-CoA -> NADP+ + 3(S)-hydroxy-13-cis-docosenoyl-CoA  (endoplasmic reticulum)
   Genes: ELOVL1
   Evidence: PMID 10970790 Closed in the default model.

57. RE3231R (MAR03611)
   3(S)-hydroxy-13-cis-docosenoyl-CoA -> H2O + trans,cis-2,13-docosadienoyl-CoA  (endoplasmic reticulum)
   Genes: ELOVL1
   Evidence: PMID 10970790 Closed in the default model.

58. RE3232R (MAR03612)
   H+ + NADPH + trans,cis-2,13-docosadienoyl-CoA -> (13Z)-docosenoyl-CoA + NADP+  (endoplasmic reticulum)
   Genes: ELOVL1
   Evidence: PMID 10970790 Closed in the default model.

59. RE3226R (MAR03606)
   (13Z)-docosenoyl-CoA + H+ + malonyl-CoA -> CO2 + CoA + 3-oxo-cis-15-tetracosaenoyl-CoA  (endoplasmic reticulum)
   Genes: ELOVL5 or ELOVL1 or ELOVL6 or ELOVL2
   Evidence: PMID 10970790 Closed in the default model.

60. RE3234R (MAR03615), EC 1.1.1.35
   H+ + NADPH + 3-oxo-cis-15-tetracosaenoyl-CoA -> NADP+ + 3(S)-hydroxy-cis-15-tetracosaenoyl-CoA  (endoplasmic reticulum)
   Genes: ELOVL1
   Evidence: PMID 10970790 Closed in the default model.

61. RE3235R (MAR03616), EC 1.1.1.35
   3(S)-hydroxy-cis-15-tetracosaenoyl-CoA -> H2O + trans,cis-2,15-tetracosadienoyl-CoA  (endoplasmic reticulum)
   Genes: ELOVL1
   Evidence: PMID 10970790 Closed in the default model.

62. RE3236R (MAR03617)
   H+ + NADPH + trans,cis-2,15-tetracosadienoyl-CoA -> (15Z)-tetracosenoyl-CoA + NADP+  (endoplasmic reticulum)
   Genes: ELOVL1
   Evidence: PMID 10970790 Closed in the default model.

Genes: ACOT7, ACOT2, PPT1, BAAT, ACOT4, ACOT1, ACOT6, PPT2, EGFL8, FASN, MCAT, OLAH, SCD, FADS2, FADS1, ELOVL5, ELOVL4, ELOVL6, ELOVL2, OXSM, LOXL2, ELOVL1